One subsystem of AGORA2 Bacillus cereus IS845 00, a genome-scale metabolic model of Bacillus cereus IS845 00, version 2.01: 24 reactions and 51 genes.

- Aminoacetaldehyde + H2O + NAD+ ⇌ Glycine + 2 H+ + NADH in the cytosol. aldehyde dehydrogenase (aminoacetaldehyde, nad[c]) (EC 1.2.1.3), encoded by WP_000116810.1 or WP_000716451.1 or IGS_RS23500. MetaNetX MNXR27865.
- (R)-Acetoin ⇌ (S)-Acetoin in the cytosol. (R)-Acetoin racemase, encoded by WP_000589966.1 or IGS_RS13445.
- CO2 + NADH + Succinyl-CoA → 2-Oxoglutarate + CoA + NAD+ in the cytosol. 2-Oxogluterate synthase (EC 1.2.4.2, 1.8.1.4, 2.3.1.61), encoded by IGS_RS23400 or IGS_RS23395. MetaNetX MNXR595.
- D-Glyceraldehyde + H+ + NADH ⇌ Glycerol + NAD+ in the cytosol. alcohol dehydrogenase (glycerol) (EC 1.1.1.1), encoded by IGS_RS19245 or WP_000546064.1 or IGS_RS02210 or WP_000645253.1 or IGS_RS17125 or IGS_RS20860 or WP_000437340.1 or WP_000644320.1 or WP_001158497.1. MetaNetX MNXR68334.
- butanol + NAD+ ⇌ Butanal + H+ + NADH in the cytosol. alcohol dehydrogenase (butanol) (EC 1.1.1.-), encoded by unknown gene and (IGS_RS14130 or WP_001179083.1). MetaNetX MNXR15352.
- H2O + (S)-lactaldehyde + NAD+ → 2 H+ + L-lactate + NADH in the cytosol. Lactaldehyde Dehydrogenase (EC 1.2.1.22), encoded by IGS_RS16870 and IGS_RS16870. Rhea 14280; KEGG R01446; MetaNetX MNXR101018.
- L-lactate → Acetaldehyde + Formate in the cytosol. S lactate acetaldehyde lyase formate forming, encoded by IGS_RS26210.
- Acetaldehyde + CoA + NAD+ ⇌ Acetyl-CoA + H+ + NADH in the cytosol. acetaldehyde dehydrogenase (acetylating) (EC 1.2.1.10), encoded by IGS_RS02210. MetaNetX MNXR353.
- Acetyl-CoA + Carboxybiotin-carboxyl-carrier protein → Holocarboxylase (biotin covalent bound to Lys residue of apoC) + Malonyl-CoA in the cytosol. Acetyl-CoA:carbon-dioxide ligase (ADP-forming) (EC 6.4.1.2), encoded by IGS_RS03295 and IGS_RS03300. MetaNetX MNXR48676.
- Acetyl-CoA + phosphate ⇌ Acetyl phosphate + CoA in the cytosol. phosphotransacetylase (EC 2.3.1.8), encoded by IGS_RS07365 or WP_000067214.1. MetaNetX MNXR4502.
- Acetate + ATP ⇌ Acetyl phosphate + ADP in the cytosol. acetate kinase (EC 2.7.2.1), encoded by IGS_RS03510 or WP_000034576.1. MetaNetX MNXR390.
- 2 Ferricytochrome c + L-lactate → 2 Ferrocytochrome C + 2 H+ + Pyruvate in the cytosol. L-Lactate dehydrogenase, irreversible, encoded by IGS_RS26335 or WP_000820657.1 or WP_000715337.1 or IGS_RS04705 or IGS_RS05370 or WP_000715326.1.
- 2-Oxobutanoate + H+ + Pyruvate → (S)-2-Aceto-2-hydroxybutanoate + CO2 in the cytosol. 2-aceto-2-hydroxybutanoate synthase (EC 2.2.1.6), encoded by WP_000642323.1 or WP_000019906.1 or WP_000437844.1 or WP_000103498.1 or WP_000095851.1. MetaNetX MNXR76182.
- D-lactate + NAD+ ⇌ H+ + NADH + Pyruvate in the cytosol. D-Lactate Dehydrogenase (EC 1.1.1.28), no gene assigned. Rhea 16372; KEGG R00704; MetaNetX MNXR101037.
- CoA + Pyruvate → Acetyl-CoA + Formate in the cytosol. pyruvate formate lyase (EC 2.3.1.54), encoded by IGS_RS10420 or IGS_RS10425. MetaNetX MNXR4175.
- H2O + Pyruvate + Ubiquinone-8 → Acetate + CO2 + Ubiquinol-8 in the cytosol. pyruvate oxidase (EC 1.2.2.2), encoded by IGS_RS20285. MetaNetX MNXR55841.
- H+ + Pyruvate → Acetaldehyde + CO2 in the cytosol. pyruvate decarboxylase (EC 4.1.1.1), encoded by IGS_RS19870 or IGS_RS19870. MetaNetX MNXR4550.
- H+ + O2 + phosphate + Pyruvate → Acetyl phosphate + CO2 + Hydrogen peroxide in the cytosol. pyruvate oxidase (EC 1.2.3.3), encoded by WP_000467231.1. MetaNetX MNXR4372.
- L-lactate + Ubiquinone-8 → Pyruvate + Ubiquinol-8 in the cytosol. L-Lactate dehydrogenase (ubiquinone) (EC 1.1.2.3), encoded by IGS_RS26335 or WP_000820657.1 or WP_000715337.1 or IGS_RS04705 or WP_000715326.1 or IGS_RS05370. MetaNetX MNXR55668.
- L-lactate + Menaquinone 8 → Menaquinol 8 + Pyruvate in the cytosol. L-Lactate dehydrogenase (menaquinone) (EC 1.1.2.3), encoded by IGS_RS04705 or IGS_RS05370 or WP_000715326.1 or IGS_RS26335 or WP_000715337.1 or WP_000820657.1. MetaNetX MNXR69304.
- L-malate + NADP+ → CO2 + NADPH + Pyruvate in the cytosol. Malic Enzyme (NADP) (EC 1.1.1.40), encoded by IGS_RS03310. Rhea 18256; KEGG R00216; MetaNetX MNXR101443.
- Dihydroxyacetone phosphate → methylglyoxal + phosphate in the cytosol. Methylglyoxal Synthase (EC 4.2.3.3), encoded by IGS_RS24760 or WP_000684765.1. Rhea 17940; KEGG R01016; MetaNetX MNXR101551.
- Reduced glutathione + methylglyoxal → (R)-S-lactoylglutathionate(1-) in the cytosol. Lactoylglutathione Lyase (EC 4.4.1.5), encoded by WP_001177812.1 or IGS_RS12115 or IGS_RS06505 or IGS_RS16815 or WP_014297665.1. Rhea 19072; KEGG R02530; MetaNetX MNXR100355.
- H2O + (R)-S-lactoylglutathionate(1-) → Reduced glutathione + H+ + D-lactate in the cytosol. Hydroxyacylglutathione Hydrolase (EC 3.1.2.6), encoded by IGS_RS01045. Rhea 25248; KEGG R01736; MetaNetX MNXR100353.

Subsystem: Pyruvate metabolism